One subsystem of AGORA2 Salmonella enterica subsp enterica serovar Paratyphi A str ZJ98 53, a genome-scale metabolic model of Salmonella enterica subsp enterica serovar Paratyphi A str ZJ98 53, version 2.01: 74 reactions and 41 genes.

1. 2,3-Cyclic UMP 3-nucleotidohydrolase, EC 3.1.4.16
   2,3-cyclic UMP(1-) + Water → 3-UMP(2-) + proton  (cytosol)
   Genes: ZJSPA_RS25720

2. 2,3-Cyclic CMP 3-nucleotidohydrolase, EC 3.1.4.16
   2,3-Cyclic CMP + Water → 3-cmp + proton  (cytosol)
   Genes: ZJSPA_RS25720

3. 2,3-Cyclic AMP 3-nucleotidohydrolase, EC 3.1.4.16
   2,3-Cyclic AMP + Water → 3-AMP(2-) + proton  (cytosol)
   Genes: ZJSPA_RS25720

4. 2,3-Cyclic GMP 3-nucleotidohydrolase, EC 3.1.4.16
   2,3-Cyclic GMP + Water → 3-GMP + proton  (cytosol)
   Genes: ZJSPA_RS25720

5. Adenylate Kinase, EC 2.7.4.3
   AMP + ATP ⇌ 2 ADP  (cytosol)
   Genes: 1072572.3.2332_17.peg

6. adenylate kinase (Inorganic triphosphate), EC 2.7.4.3
   AMP + triphosphate(5-) ⇌ ADP + Diphosphate  (cytosol)
   Genes: ZJSPA_RS16850

7. Adentylate Kinase (GTP), EC 2.7.4.10, 2.7.4.4
   AMP + GTP ⇌ ADP + GDP  (cytosol)
   Genes: 1072572.3.2332_17.peg

8. Adenylate Cyclase, EC 4.6.1.1
   ATP → 3,5-cyclic AMP(1-) + Diphosphate  (cytosol)
   Genes: (ZJSPA_RS23600 or ZJSPA_RS20475) or (ZJSPA_RS23600 or ZJSPA_RS20475)

9. ADPribose Diphosphatase, EC 3.6.1.13
   ADPribose + Water → AMP + 2 proton + alpha-D-Ribose 5-phosphate  (cytosol)
   Genes: ZJSPA_RS20390

10. AMP nucleosidase, EC 3.2.2.4
   AMP + Water → Adenine + alpha-D-Ribose 5-phosphate  (cytosol)
   Genes: ZJSPA_RS10720

11. Purine-Nucleoside Phosphorylase (Adenosine), EC 2.4.2.1
   Adenosine + hydrogenphosphate ⇌ Adenine + alpha-D-Ribose 1-phosphate  (cytosol)
   Genes: ZJSPA_RS26425

12. Purine-Nucleoside Phosphorylase (Xanthosine), EC 2.4.2.-, 2.4.2.1
   hydrogenphosphate + xanthosine ⇌ alpha-D-Ribose 1-phosphate + Xanthine  (cytosol)
   Genes: ZJSPA_RS26425

13. Ap4A hydrolase, EC 3.6.1.41
   P(1),P(4)-bis(5-adenosyl) tetraphosphate(4-) + Water → 2 ADP + 2 proton  (cytosol)
   Genes: ZJSPA_RS07210

14. 3, 5-Bisphosphate Nucleotidase, EC 3.1.3.7, 3.1.3.97
   Water + adenosine 3,5-bismonophosphate(4-) → AMP + hydrogenphosphate  (cytosol)
   Genes: ZJSPA_RS25725

15. ATPcytidine 5-Phosphotransferase, EC 2.7.1.213, 2.7.1.48
   ATP + Cytidine → ADP + CMP + proton  (cytosol)
   Genes: ZJSPA_RS10215

16. cytidine kinase (GTP), EC 2.7.1.213, 2.7.1.48
   Cytidine + GTP → CMP + GDP + proton  (cytosol)
   Genes: ZJSPA_RS10215

17. Cytidylate Kinase (CMP), EC 2.7.4.14, 2.7.4.25
   ATP + CMP ⇌ ADP + CDP  (cytosol)
   Genes: ZJSPA_RS14975

18. adenylate kinase (CTP)
   AMP + CTP ⇌ ADP + CDP  (cytosol)
   Genes: 1072572.3.2332_17.peg

19. Nucleoside-Diphosphate Kinase (ATP:CDP), EC 2.7.4.6
   ATP + CDP ⇌ ADP + CTP  (cytosol)
   Genes: ZJSPA_RS08365

20. dCTP deaminase, EC 3.5.4.13
   CTP + Water + proton → Ammonium + UTP  (cytosol)
   Genes: ZJSPA_RS10220

21. CTP Synthase (NH3), EC 6.3.4.2
   ATP + Ammonium + UTP → ADP + CTP + 2 proton + hydrogenphosphate  (cytosol)
   Genes: ZJSPA_RS19255

22. ribonucleoside-triphosphate reductase (CTP), EC 1.17.4.2
   CTP + Reduced thioredoxin → dCTP + Water + Oxidized thioredoxin  (cytosol)
   Genes: ZJSPA_RS25855

23. adenylate kinase (dCTP)
   AMP + dCTP ⇌ ADP + dCDP  (cytosol)
   Genes: 1072572.3.2332_17.peg

24. Cytidylate Kinase (dCMP), EC 2.7.4.13, 2.7.4.14, 2.7.4.25
   ATP + dCMP ⇌ ADP + dCDP  (cytosol)
   Genes: ZJSPA_RS14975

25. Nucleoside-Diphosphate Kinase (ATP:dCDP), EC 2.7.4.6
   ATP + dCDP ⇌ ADP + dCTP  (cytosol)
   Genes: ZJSPA_RS08365

26. dCTP deaminase, EC 3.5.4.13
   dCTP + Water + proton → dUTP + Ammonium  (cytosol)
   Genes: ZJSPA_RS10220

27. adenylate kinase (dUTP)
   AMP + dUTP ⇌ ADP + dUDP  (cytosol)
   Genes: 1072572.3.2332_17.peg

28. Nucleoside-Diphosphate Kinase (ATP:dUDP), EC 2.7.4.6
   ATP + dUDP ⇌ ADP + dUTP  (cytosol)
   Genes: ZJSPA_RS08365

29. UTPcytidine 5-phosphotransferase, EC 2.7.1.48
   Cytidine + UTP → CMP + proton + UDP  (cytosol)
   Genes: ZJSPA_RS10215

30. Nucleoside-Diphosphate Kinase (ATP:UDP), EC 2.7.4.6
   ATP + UDP ⇌ ADP + UTP  (cytosol)
   Genes: 1072572.3.303_16.peg

31. ribonucleoside-triphosphate reductase (UTP), EC 1.17.4.2
   Reduced thioredoxin + UTP → dUTP + Water + Oxidized thioredoxin  (cytosol)
   Genes: ZJSPA_RS25855

32. Uridine triphosphate:AMP phosphotransferase, EC 2.7.4.10
   AMP + UTP ⇌ ADP + UDP  (cytosol)
   Genes: 1072572.3.2332_17.peg

33. Ribonucleoside-Diphosphate Reductase (CDP), EC 1.17.4.1
   CDP + Reduced thioredoxin → dCDP + Water + Oxidized thioredoxin  (cytosol)
   Genes: ZJSPA_RS09510 or (ZJSPA_RS18620 and unknown gene and ZJSPA_RS18625) or ZJSPA_RS09515

34. Deoxyguanylate Kinase (dGMP:ATP), EC 2.7.4.12, 2.7.4.13, 2.7.4.8
   ATP + dGMP ⇌ ADP + dGDP  (cytosol)
   Genes: ZJSPA_RS22830

35. adenylate kinase (dGTP)
   AMP + dGTP ⇌ ADP + dGDP  (cytosol)
   Genes: 1072572.3.2332_17.peg

36. Nucleoside-Diphosphate Kinase (ATP:dGDP), EC 2.7.4.6
   ATP + dGDP ⇌ ADP + dGTP  (cytosol)
   Genes: ZJSPA_RS08365

37. Deoxyuridine Kinase (ATP:Deoxyuridine), EC 2.7.1.145, 2.7.1.21
   ATP + Deoxyuridine → ADP + dUMP + proton  (cytosol)
   Genes: ZJSPA_RS11855

38. Thymidylate Synthase, EC 2.1.1.45
   dUMP + 5,10-Methylenetetrahydrofolate → 7,8-Dihydrofolate + dTMP  (cytosol)
   Genes: 1072572.3.2958_20.peg

39. DTMP Kinase, EC 2.7.4.12, 2.7.4.13, 2.7.4.9
   ATP + dTMP → ADP + dTDP  (cytosol)
   Genes: ZJSPA_RS14210

40. adenylate kinase (dTTP)
   AMP + dTTP ⇌ ADP + dTDP  (cytosol)
   Genes: 1072572.3.2332_17.peg

41. Nucleoside-Diphosphate Kinase (ATP:dTDP), EC 2.7.4.6
   ATP + dTDP ⇌ ADP + dTTP  (cytosol)
   Genes: ZJSPA_RS08365

42. Deoxyuridine Phosphorylase, EC 2.4.2.1, 2.4.2.2, 2.4.2.3, 2.4.2.4
   Deoxyuridine + hydrogenphosphate ⇌ 2-Deoxy-D-ribose 1-phosphate + uracil  (cytosol)
   Genes: ZJSPA_RS26425

43. guanosine-5-triphosphate,3-diphosphate diphosphatase, EC 3.6.1.40
   Guanosine 3-diphosphate 5-triphosphate + Water → proton + hydrogenphosphate + Guanosine 3,5-bis(diphosphate)  (cytosol)
   Genes: ZJSPA_RS23500

44. guanosine-3,5-bis(diphosphate) 3-diphosphatase, EC 3.1.7.2
   Water + Guanosine 3,5-bis(diphosphate) → GDP + Diphosphate  (cytosol)
   Genes: ZJSPA_RS22840 or ZJSPA_RS19305

45. Inosine hydrolase, EC 3.2.2.8
   Water + Inosine → Hypoxanthine + D-ribose  (cytosol)
   Genes: ZJSPA_RS26785

46. Nucleoside-Diphosphate Kinase (ATP:GDP), EC 2.7.4.6
   ATP + GDP ⇌ ADP + GTP  (cytosol)
   Genes: ZJSPA_RS08365

47. 5-Nucleotidase (dAMP), EC 3.1.3.5, 3.1.3.89
   dAMP(2-) + Water → 2-deoxyadenosine + hydrogenphosphate  (cytosol)
   Genes: ZJSPA_RS16820 or ZJSPA_RS26705 or ZJSPA_RS24520

48. 5-Nucleotidase (AMP), EC 3.1.3.5
   AMP + Water → Adenosine + hydrogenphosphate  (cytosol)
   Genes: ZJSPA_RS16820 or ZJSPA_RS26705 or ZJSPA_RS24520

49. 5-Nucleotidase (dGMP), EC 3.1.3.5, 3.1.3.89
   dGMP + Water → Deoxyguanosine + hydrogenphosphate  (cytosol)
   Genes: ZJSPA_RS24520 or ZJSPA_RS26705 or ZJSPA_RS16820

50. Ribonucleoside-Diphosphate Reductase (ADP), EC 1.17.4.1
   ADP + Reduced thioredoxin → dADP + Water + Oxidized thioredoxin  (cytosol)
   Genes: ZJSPA_RS09510 or (ZJSPA_RS18625 and unknown gene and ZJSPA_RS18620) or ZJSPA_RS09515

51. adenylate kinase (dATP)
   AMP + dATP ⇌ ADP + dADP  (cytosol)
   Genes: 1072572.3.2332_17.peg

52. guanylate kinase (GMPdATP), EC 2.7.4.8
   dATP + GMP ⇌ dADP + GDP  (cytosol)
   Genes: ZJSPA_RS22830

53. Nucleoside-Diphosphate Kinase (ATP:dADP), EC 2.7.4.6
   ATP + dADP ⇌ ADP + dATP  (cytosol)
   Genes: ZJSPA_RS08365

54. ATP:AMP Phosphotransferase Ec:2.7.4.11
   ATP + dAMP(2-) ⇌ ADP + dADP  (cytosol)
   Genes: ZJSPA_RS16850

55. Ribonucleoside-Diphosphate Reductase (GDP), EC 1.17.4.1
   GDP + Reduced thioredoxin → dGDP + Water + Oxidized thioredoxin  (cytosol)
   Genes: ZJSPA_RS09510 or (unknown gene and ZJSPA_RS18620 and ZJSPA_RS18625) or ZJSPA_RS09515

56. Ribonucleoside-Diphosphate Reductase (UDP), EC 1.17.4.1
   Reduced thioredoxin + UDP → dUDP + Water + Oxidized thioredoxin  (cytosol)
   Genes: ZJSPA_RS09510 or (ZJSPA_RS18620 and unknown gene and ZJSPA_RS18625) or ZJSPA_RS09515

57. ribonucleoside-triphosphate reductase (ATP), EC 1.17.4.2
   ATP + Reduced thioredoxin → dATP + Water + Oxidized thioredoxin  (cytosol)
   Genes: ZJSPA_RS25855

58. ribonucleoside-triphosphate reductase (GTP), EC 1.17.4.2
   GTP + Reduced thioredoxin → dGTP + Water + Oxidized thioredoxin  (cytosol)
   Genes: ZJSPA_RS25855

59. Sulfate Adenylyltransferase, EC 2.7.7.4
   ATP + proton + sulfate → 5-adenylyl sulfate(2-) + Diphosphate  (cytosol)
   Genes: 1072572.3.2875_9.peg or 1072572.3.2876_10.peg

60. Adenylyl-Sulfate Kinase, EC 2.7.1.25
   5-adenylyl sulfate(2-) + ATP → ADP + proton + Phosphoadenosine phosphosulfate  (cytosol)
   Genes: 1072572.3.2874.peg

61. Thymidine Kinase (ATP:Thymidine), EC 2.7.1.145, 2.7.1.21
   ATP + Thymidine → ADP + dTMP + proton  (cytosol)
   Genes: ZJSPA_RS11855

62. uridylate kinase (UMP), EC 2.7.4.22
   ATP + UMP → ADP + UDP  (cytosol)
   Genes: 1072572.3.186_15.peg

63. Adenylosuccinate Synthase, EC 6.3.4.4
   L-aspartate + GTP + IMP → N6-(1,2-Dicarboxyethyl)-AMP + GDP + 2 proton + hydrogenphosphate  (cytosol)
   Genes: 1072572.3.4372.peg

64. ITPcytidine 5-phosphotransferase, EC 2.7.4.14
   Cytidine + ITP(3-) → CMP + proton + IDP(3-)  (cytosol)
   Genes: ZJSPA_RS14975

65. Nucleoside-Diphosphate Kinase (ATP:IDP), EC 2.7.4.6
   ATP + IDP(3-) ⇌ ADP + ITP(3-)  (cytosol)
   Genes: ZJSPA_RS08365

66. Guanylate Kinase (GMP:ATP), EC 2.7.4.8
   ATP + GMP ⇌ ADP + GDP  (cytosol)
   Genes: ZJSPA_RS22830

67. GMP Reductase, EC 1.7.1.7
   GMP + 2 proton + Nicotinamide adenine dinucleotide phosphate - reduced → IMP + Nicotinamide adenine dinucleotide phosphate + Ammonium  (cytosol)
   Genes: 1072572.3.96.peg

68. IMP Dehydrogenase, EC 1.1.1.205
   Water + IMP + Nicotinamide adenine dinucleotide → proton + Nicotinamide adenine dinucleotide - reduced + Xanthosine 5-phosphate  (cytosol)
   Genes: 1072572.3.327_19.peg

69. GMP Synthase, EC 6.3.5.2
   ATP + L-glutamine + Water + Xanthosine 5-phosphate → AMP + L-glutamate + GMP + 2 proton + Diphosphate  (cytosol)
   Genes: 1072572.3.326_17.peg

70. 5-Nucleotidase (GMP), EC 3.1.3.5
   GMP + Water → Guanosine + hydrogenphosphate  (cytosol)
   Genes: ZJSPA_RS16820 or ZJSPA_RS26705 or ZJSPA_RS24520

71. Guanosine ribohydrolase, EC 3.2.2.1
   Guanosine + Water → Guanine + D-ribose  (cytosol)
   Genes: ZJSPA_RS26785

72. guanosine kinase, EC 2.7.1.73
   ATP + Guanosine → ADP + GMP + proton  (cytosol)
   Genes: ZJSPA_RS16835

73. 5-Nucleotidase (XMP), EC 3.1.3.5
   Water + Xanthosine 5-phosphate → hydrogenphosphate + xanthosine  (cytosol)
   Genes: ZJSPA_RS16820 or ZJSPA_RS26705 or ZJSPA_RS24520

74. Xanthosine hydrolase, EC 3.2.2.8
   Water + xanthosine → D-ribose + Xanthine  (cytosol)
   Genes: ZJSPA_RS26785

Subsystem: Nucleotide interconversion